A KEGG organism pathway
Organism: Corynebacterium glutamicum K051 (Prokaryotes > Bacteria > Actinomycetota > Corynebacterium)
The steps and any description are KEGG's general ones. This genome's genes are matched to them by orthology.

[Genes]
  WA5_1494: hypothetical protein [K01186; EC 3.2.1.18]
  NanH (WA5_1495): hypothetical protein [K01186; EC 3.2.1.18]

Name of this pathway: Other glycan degradation - Corynebacterium glutamicum K051
KEGG pathway cgu00511
Class: Metabolism > Glycan biosynthesis and metabolism
